TRUNC_100 (petemeng/metagenomics-best-practices): pyruvate fermentation to ethanol III
Organism: an organism or community that the file does not name
18 reactions and 2 genes.

- NAD + Ethanol <=> H+ + NADH + Acetaldehyde in the cytosol. Ethanol:NAD+ oxidoreductase (EC 1.1.1.1), encoded by TRUNC_100__k141_11329_27 or TRUNC_100__k141_2431_24. KEGG R00754; MetaNetX MNXR95725.
- NAD + Glycerol <=> H+ + NADH + D-Glyceraldehyde in the cytosol. Glycerol:NAD+ oxidoreductase (EC 1.1.1.1), encoded by TRUNC_100__k141_11329_27 or TRUNC_100__k141_2431_24. KEGG R01036; MetaNetX MNXR95709.
- NAD + Retinol <=> H+ + NADH + Retinal in the cytosol. Retinol:NAD+ oxidoreductase (EC 1.1.1.1), encoded by TRUNC_100__k141_11329_27 or TRUNC_100__k141_2431_24. KEGG R02124; MetaNetX MNXR103439.
- NADH + Mevaldate => NAD + Mevalonic acid in the cytosol. (R)-Mevalonate:NAD+ oxidoreductase (EC 1.1.1.1), encoded by TRUNC_100__k141_11329_27 or TRUNC_100__k141_2431_24. KEGG R02246; MetaNetX MNXR107403.
- H+ + NADH + Propanal <=> NAD + Optal in the cytosol. Propane-1,3-diol:NAD+ 1-oxidoreductase (EC 1.1.1.1), encoded by TRUNC_100__k141_11329_27 or TRUNC_100__k141_2431_24. KEGG R02377; MetaNetX MNXR95727.
- NAD + 2-phenylethanol <=> H+ + NADH + alpha-Tolualdehyde in the cytosol. Phenylethylalcohol:NAD+ oxidoreductase (EC 1.1.1.1), encoded by TRUNC_100__k141_11329_27 or TRUNC_100__k141_2431_24. KEGG R02611; MetaNetX MNXR95722.
- NAD + Tyrosol <=> H+ + NADH + 4-Hydroxyphenylacetaldehyde in the cytosol. 4-Hydroxyphenylethanol:NAD+ oxidoreductase (EC 1.1.1.1), encoded by TRUNC_100__k141_11329_27 or TRUNC_100__k141_2431_24. KEGG R04304; MetaNetX MNXR108795.
- NAD + 5beta-Cholestane-3alpha,7alpha,26-triol <=> H+ + NADH + 3alpha,7alpha-Dihydroxy-5beta-cholestan-26-al in the cytosol. rxn03282 (EC 1.1.1.1), encoded by TRUNC_100__k141_11329_27 or TRUNC_100__k141_2431_24. KEGG R04805; MetaNetX MNXR109129.
- NAD + 3,4-Dihydroxyphenylethyleneglycol <=> H+ + NADH + 3,4-Dihydroxymandelaldehyde in the cytosol. 3,4-Dihydroxyphenylethyleneglycol:NAD+ oxidoreductase (EC 1.1.1.1), encoded by TRUNC_100__k141_11329_27 or TRUNC_100__k141_2431_24. KEGG R04880; MetaNetX MNXR94833.
- NAD + Isoamyl alcohol <=> H+ + NADH + 3-Methylbutanal in the cytosol. 3-Methylbutanol:NAD(P) oxidoreductase (EC 1.1.1.1), encoded by TRUNC_100__k141_11329_27 or TRUNC_100__k141_2431_24. MetaNetX MNXR95720.
- NAD + 1-Naphthalenemethanol <=> H+ + NADH + 1-Naphthaldehyde in the cytosol. 1-hydroxymethylnaphthalene:NAD+ oxidoreductase (EC 1.1.1.1), encoded by TRUNC_100__k141_11329_27 or TRUNC_100__k141_2431_24. KEGG R06917; MetaNetX MNXR110642.
- NAD + (2-Naphthyl)methanol <=> H+ + NADH + 2-Naphthaldehyde in the cytosol. (2-naphthyl)methanol:NAD+ oxidoreductase (EC 1.1.1.1), encoded by TRUNC_100__k141_11329_27 or TRUNC_100__k141_2431_24. KEGG R06927; MetaNetX MNXR110652.
- H+ + NADH + Chloral hydrate => H2O + NAD + Trichloroethanol in the cytosol. Trichloroethanol:NAD+ oxidoreductase (EC 1.1.1.1), encoded by TRUNC_100__k141_11329_27 or TRUNC_100__k141_2431_24. KEGG R07105; MetaNetX MNXR110813.
- H+ + NADH + Aldophosphamide <=> NAD + Alcophosphamide in the cytosol. alcophosphamide:NAD+ oxidoreductase (EC 1.1.1.1), encoded by TRUNC_100__k141_11329_27 or TRUNC_100__k141_2431_24. KEGG R08281; MetaNetX MNXR111836.
- NAD + 2-Phenyl-1,3-propanediol monocarbamate <=> H+ + NADH + 3-Carbamoyl-2-phenylpropionaldehyde in the cytosol. 2-phenyl-1,3-propanediol monocarbamate:NAD+ oxidoreductase (EC 1.1.1.1), encoded by TRUNC_100__k141_11329_27 or TRUNC_100__k141_2431_24. KEGG R08306; MetaNetX MNXR111858.
- NAD + 4-Hydroxy-5-phenyltetrahydro-1,3-oxazin-2-one <=> H+ + NADH + 5-Phenyl-1,3-oxazinane-2,4-dione in the cytosol. 4-hydroxy-5-phenyltetrahydro-1,3-oxazin-2-one:NAD+ oxidoreductase (EC 1.1.1.1), encoded by TRUNC_100__k141_11329_27 or TRUNC_100__k141_2431_24. KEGG R08310; MetaNetX MNXR111862.
- NAD + trans-3-Chloro-2-propene-1-ol <=> H+ + NADH + 3-Chloroallyl aldehyde in the cytosol. trans-3-Chloro-2-propene-1-ol:NAD+ oxidoreductase (EC 1.1.1.1), encoded by TRUNC_100__k141_11329_27 or TRUNC_100__k141_2431_24. KEGG R05233; MetaNetX MNXR109409.
- NAD + cis-3-Chloro-2-propene-1-ol <=> H+ + NADH + cis-3-Chloroallyl aldehyde in the cytosol. cis-3-Chloro-2-propene-1-ol:NAD+ oxidoreductase (EC 1.1.1.1), encoded by TRUNC_100__k141_11329_27 or TRUNC_100__k141_2431_24. KEGG R05234; MetaNetX MNXR109410.

Genes: TRUNC_100__k141_11329_27, TRUNC_100__k141_2431_24